Metabolic pathways - Uncinocarpus reesii (part 6 of 9)
KEGG pathway ure01100
Organism: Uncinocarpus reesii (Eukaryotes > Fungi > Ascomycetes > Eurotiomycetes)
Genes are placed on KEGG's reference pathway by orthology. The organism may not use every step.

## Further reactions
* 8-Amino-7-(carboxyamino)nonanoate <=> Dethiobiotin. 8-Amino-7-(carboxyamino)nonanoate + ATP <=> Dethiobiotin + ADP + Orthophosphate (R12934, EC 6.3.3.3). Catalysed by bifunctional dethiobiotin synthetase / spermidine---8-amino-7-oxononanoate transaminase: UREG_01244.
* N-Acetyl-alpha-D-galactosamine 1-phosphate <=> UDP-N-acetyl-D-galactosamine. UTP + N-Acetyl-alpha-D-galactosamine 1-phosphate <=> Diphosphate + UDP-N-acetyl-D-galactosamine (R10183, EC 2.7.7.83). Catalysed by UDP-N-acetylglucosamine/UDP-N-acetylgalactosamine diphosphorylase: UREG_02112.
* 1D-myo-Inositol 3-phosphate <=> myo-Inositol. 1D-myo-Inositol 3-phosphate + H2O <=> myo-Inositol + Orthophosphate (R01187, EC 3.1.3.25). Catalysed by myo-inositol-1(or 4)-monophosphatase: UREG_02561.
* Glycerone <=> Glycerone phosphate. ATP + Glycerone <=> ADP + Glycerone phosphate (R01011, EC 2.7.1.29). Catalysed by triose/dihydroxyacetone kinase / FAD-AMP lyase (cyclizing): UREG_05001.
* 5-Hydroxy-L-tryptophan <=> Serotonin. 5-Hydroxy-L-tryptophan <=> Serotonin + CO2 (R02701, EC 4.1.1.28). Catalysed by aromatic-L-amino-acid/L-tryptophan decarboxylase: UREG_02527.
* L-Arginine <=> Guanidinoacetate. L-Arginine + Glycine <=> L-Ornithine + Guanidinoacetate (R00565, EC 2.1.4.1). Catalysed by glycine amidinotransferase: UREG_04197.
* (S)-Malate <=> Pyruvate + CO2. (S)-Malate + NADP+ <=> Pyruvate + CO2 + NADPH + H+ (R00216, EC 1.1.1.40). Catalysed by malate dehydrogenase (oxaloacetate-decarboxylating)(NADP+): UREG_00830.
* D-erythro-3-Methylmalate <=> 2-Oxobutanoate. 2-Oxobutanoate + CO2 + NADH + H+ <=> D-erythro-3-Methylmalate + NAD+ (R00994, EC 1.1.1.85). Catalysed by 3-isopropylmalate dehydrogenase: UREG_02552, UREG_02851.
* D-Galacturonate <=> L-Galactonate. L-Galactonate + NADP+ <=> D-Galacturonate + NADPH + H+ (R07676, EC 1.1.1.365). Catalysed by D-galacturonate reductase: UREG_01614.
* [Lipoyl-carrier protein E2]-N6-octanoyl-L-lysine <=> Enzyme N6-(dihydrolipoyl)lysine. [Lipoyl-carrier protein E2]-N6-octanoyl-L-lysine + [Fe-S] cluster scaffold protein carrying a [4Fe-4S]2+ cluster + 2 S-Adenosyl-L-methionine + 2 Reduced [2Fe-2S] ferredoxin + 8 H+ <=> Enzyme N6-(dihydrolipoyl)lysine + [Fe-S] cluster scaffold protein + 2 Hydrogen sulfide + 4 Fe2+ + 2 L-Methionine + 2 5'-Deoxyadenosine + 2 Oxidized [2Fe-2S] ferredoxin (R12423, EC 2.8.1.8). Catalysed by lipoyl synthase: UREG_00501.
* 2,5-Dioxopentanoate <=> 2-Oxoglutarate. 2,5-Dioxopentanoate + NADP+ + H2O <=> 2-Oxoglutarate + NADPH + H+ (R00264, EC 1.2.1.3). Catalysed by aldehyde dehydrogenase (NAD+): UREG_02786, UREG_04597, UREG_04722.
* 5-(2-Hydroxyethyl)-4-methylthiazole <=> 4-Methyl-5-(2-phosphooxyethyl)thiazole. ATP + 5-(2-Hydroxyethyl)-4-methylthiazole <=> ADP + 4-Methyl-5-(2-phosphooxyethyl)thiazole (R04448, EC 2.7.1.50). Catalysed by thiamine-phosphate diphosphorylase / hydroxyethylthiazole kinase: UREG_00763.
* 4-Amino-5-hydroxymethyl-2-methylpyrimidine diphosphate + 4-Methyl-5-(2-phosphooxyethyl)thiazole <=> Thiamin monophosphate. 4-Amino-5-hydroxymethyl-2-methylpyrimidine diphosphate + 4-Methyl-5-(2-phosphooxyethyl)thiazole <=> Diphosphate + Thiamin monophosphate (R03223, EC 2.5.1.3). Catalysed by thiamine-phosphate diphosphorylase / hydroxyethylthiazole kinase: UREG_00763.
* 4'-Apo-beta,psi-caroten-4'-al <=> Neurosporaxanthin. 4'-Apo-beta,psi-caroten-4'-al + NAD+ + H2O <=> Neurosporaxanthin + NADH + H+ (R09783, EC 1.2.1.82). Catalysed by beta-apo-4'-carotenal oxygenase: UREG_00562.
* Prephenate <=> 3-(4-Hydroxyphenyl)pyruvate. Prephenate + NADP+ <=> 3-(4-Hydroxyphenyl)pyruvate + CO2 + NADPH + H+ (R01730, EC 1.3.1.13). Catalysed by prephenate dehydrogenase (NADP+): UREG_01596.
* 1D-myo-Inositol 1,3,4,6-tetrakisphosphate <=> 1D-myo-Inositol 1,3,4,5,6-pentakisphosphate. ATP + 1D-myo-Inositol 1,3,4,6-tetrakisphosphate <=> ADP + 1D-myo-Inositol 1,3,4,5,6-pentakisphosphate (R03478, EC 2.7.1.140). Catalysed by inositol-polyphosphate multikinase: UREG_05198.
* 1D-myo-Inositol 1,3,4,5,6-pentakisphosphate <=> Phytic acid. Phytic acid + ADP <=> 1D-myo-Inositol 1,3,4,5,6-pentakisphosphate + ATP (R05202, EC 2.7.1.158). Catalysed by inositol-pentakisphosphate 2-kinase: UREG_03274.
* L-Arogenate <=> L-Phenylalanine. L-Arogenate <=> L-Phenylalanine + H2O + CO2 (R00691, EC 4.2.1.51). Catalysed by prephenate dehydratase: UREG_04028.
* L-Glutamate 5-semialdehyde <=> L-Glutamate. L-Glutamate 5-semialdehyde + NADP+ + H2O <=> L-Glutamate + NADPH + H+ (R13148, EC 1.2.1.88). Catalysed by 1-pyrroline-5-carboxylate dehydrogenase: UREG_05921.
* myo-Inositol <=> D-Glucuronate. myo-Inositol + Oxygen <=> D-Glucuronate + H2O (R01184, EC 1.13.99.1). Catalysed by inositol oxygenase: UREG_01615, UREG_04272.
* O-Acetyl-L-serine + Hydrogen sulfide <=> L-Cysteine. O-Acetyl-L-serine + Hydrogen sulfide <=> L-Cysteine + Acetate (R00897, EC 2.5.1.47). Catalysed by cysteine synthase: UREG_01551, UREG_03980; O-acetylhomoserine/O-acetylserine sulfhydrylase: UREG_04082.
* N-Acylsphingosine <=> Glucosylceramide. UDP-glucose + N-Acylsphingosine <=> UDP + Glucosylceramide (R01497, EC 2.4.1.80). Catalysed by ceramide glucosyltransferase: UREG_03833.
* Betaine aldehyde <=> Betaine. Betaine aldehyde + NAD+ + H2O <=> Betaine + NADH + 2 H+ (R02565, EC 1.2.1.8). Catalysed by betaine-aldehyde dehydrogenase: UREG_01642.
* Betaine aldehyde <=> Betaine. Betaine aldehyde + NADP+ + H2O <=> Betaine + NADPH + 2 H+ (R02566, EC 1.2.1.8). Catalysed by betaine-aldehyde dehydrogenase: UREG_01642.
* UDP-alpha-D-galactose <=> UDP-alpha-D-galactofuranose (R00505, EC 5.4.99.9). Catalysed by UDP-galactopyranose mutase: UREG_07253.
* Hexadecanoic acid <=> Palmitoyl-CoA. ATP + Hexadecanoic acid + CoA <=> AMP + Palmitoyl-CoA + Diphosphate (R01280, EC 6.2.1.3). Catalysed by long-chain-fatty-acid---CoA ligase: UREG_02149, UREG_04081.
* Ubiquinone + NADH + H+ => Ubiquinol + NAD+. Ubiquinone + NADH + H+ + 4 H+ <=> Ubiquinol + NAD+ + 4 H+ (R11945, EC 7.1.1.2). Catalysed by NADH dehydrogenase (ubiquinone) Fe-S protein 1: UREG_04070; NADH dehydrogenase (ubiquinone) Fe-S protein 2: UREG_01832; NADH dehydrogenase (ubiquinone) Fe-S protein 3: UREG_01282; NADH dehydrogenase (ubiquinone) Fe-S protein 7: UREG_05671; NADH dehydrogenase (ubiquinone) Fe-S protein 8: UREG_01972; NADH dehydrogenase (ubiquinone) flavoprotein 1: UREG_05077; NADH dehydrogenase (ubiquinone) flavoprotein 2: UREG_00971.
* Ubiquinone + Succinate <=> Ubiquinol + Fumarate (R13223, EC 1.3.5.1). Catalysed by succinate dehydrogenase (ubiquinone) flavoprotein subunit: UREG_01411, UREG_03831; succinate dehydrogenase (ubiquinone) iron-sulfur subunit: UREG_04544.
* D-Ribose 5-phosphate <=> 5-Phospho-alpha-D-ribose 1-diphosphate. ATP + D-Ribose 5-phosphate <=> AMP + 5-Phospho-alpha-D-ribose 1-diphosphate (R01049, EC 2.7.6.1). Catalysed by ribose-phosphate pyrophosphokinase: UREG_05114, UREG_06258, UREG_07303.
* (Glc)3 (GlcNAc)2 (Man)9 (PP-Dol)1 + Protein asparagine <=> Dolichyl diphosphate + (Glc)3 (GlcNAc)2 (Man)9 (Asn)1. Protein asparagine + G00008 <=> Dolichyl diphosphate + G00009 (R05976, EC 2.4.99.18). Catalysed by dolichyl-diphosphooligosaccharide---protein glycosyltransferase subunit 4: UREG_04707; dolichyl-diphosphooligosaccharide---protein glycosyltransferase: UREG_01512; dolichyl-diphosphooligosaccharide---protein glycosyltransferase subunit 1 (ribophorin I): UREG_00963; dolichyl-diphosphooligosaccharide---protein glycosyltransferase subunit 2 (ribophorin II): UREG_02474; dolichyl-diphosphooligosaccharide---protein glycosyltransferase subunit DAD1/OST2: UREG_01822; dolichyl-diphosphooligosaccharide---protein glycosyltransferase subunit 3/6: UREG_05679; dolichyl-diphosphooligosaccharide---protein glycosyltransferase subunit DDOST/WBP1: UREG_03741.
* ADP + Orthophosphate <=> ATP + H2O. ATP + H2O <=> ADP + Orthophosphate (R00086, EC 3.6.1.5). Catalysed by Golgi apyrase: UREG_00676.
* D-Ribose 5-phosphate + D-Glyceraldehyde 3-phosphate + L-Glutamine <=> Pyridoxal phosphate. D-Ribose 5-phosphate + D-Glyceraldehyde 3-phosphate + L-Glutamine <=> Pyridoxal phosphate + L-Glutamate + 3 H2O + Orthophosphate (R10089, EC 4.3.3.6). Catalysed by pyridoxal 5'-phosphate synthase pdxS subunit: UREG_04202; pyridoxal 5'-phosphate synthase pdxT subunit: UREG_00797.
* 2-Oxoadipate <=> Glutaryl-CoA. 2-Oxoadipate + CoA + NAD+ <=> Glutaryl-CoA + CO2 + NADH + H+ (R01933, EC 1.2.1.-). Catalysed by dihydrolipoyl dehydrogenase: UREG_06178; 2-oxoglutarate dehydrogenase E2 component (dihydrolipoamide succinyltransferase): UREG_06994.
* 3-Dehydroshikimate <=> 3,4-Dihydroxybenzoate. 3-Dehydroshikimate <=> 3,4-Dihydroxybenzoate + H2O (R01627, EC 4.2.1.118). Catalysed by 3-dehydroshikimate dehydratase: UREG_00277.
* Malonyl-[acyl-carrier protein] + Hexadecanoyl-[acp] <=> 3-Oxostearoyl-[acp]. Hexadecanoyl-[acp] + Malonyl-[acyl-carrier protein] <=> 3-Oxostearoyl-[acp] + Acyl-carrier protein + CO2 (R07762, EC 2.3.1.199). Catalysed by fatty acid elongase 2: UREG_03944.
* 3-Oxostearoyl-[acp] <=> (3R)-3-Hydroxyoctadecanoyl-[acyl-carrier protein]. 3-Oxostearoyl-[acp] + NADPH + H+ <=> (3R)-3-Hydroxyoctadecanoyl-[acyl-carrier protein] + NADP+ (R07763, EC 1.1.1.100). Catalysed by 3-oxoacyl-[acyl-carrier protein] reductase: UREG_07375.
* Octanoic acid <=> [Lipoyl-carrier protein E2]-N6-octanoyl-L-lysine. ATP + Octanoic acid + Lipoyl-carrier protein E2 <=> [Lipoyl-carrier protein E2]-N6-octanoyl-L-lysine + AMP + Diphosphate (R12429, EC 6.3.1.20). Catalysed by lipoate---protein ligase: UREG_01935.
* Hexadecanoic acid <=> Palmitoyl-CoA. Palmitoyl-CoA + H2O <=> CoA + Hexadecanoic acid (R01274, EC 3.1.2.22). Catalysed by palmitoyl-protein thioesterase: UREG_00211.
* Palmitoyl-CoA + Retinol <=> CoA + Retinyl palmitate (R02367, EC 2.3.1.76). Catalysed by diacylglycerol O-acyltransferase 1: UREG_00818.
* Retinol <=> Retinal. Retinol + NAD+ <=> Retinal + NADH + H+ (R02124, EC 1.1.1.1). Catalysed by S-(hydroxymethyl)glutathione dehydrogenase / alcohol dehydrogenase: UREG_00297; alcohol dehydrogenase, propanol-preferring: UREG_02928, UREG_04323, UREG_07767.
* Links Retinol and Retinyl ester. Acyl-CoA + Retinol <=> CoA + Retinyl ester (R02366, EC 2.3.1.76). Catalysed by diacylglycerol O-acyltransferase 1: UREG_00818.
* 11-cis-Retinol <=> 11-cis-Retinyl palmitate. Palmitoyl-CoA + 11-cis-Retinol <=> CoA + 11-cis-Retinyl palmitate (R08381, EC 2.3.1.76). Catalysed by diacylglycerol O-acyltransferase 1: UREG_00818.
* CoA <=> Acyl-carrier protein. CoA + Apo-[acyl-carrier protein] <=> Adenosine 3',5'-bisphosphate + Acyl-carrier protein (R01625, EC 2.7.8.7, 2.7.8.-). Catalysed by holo-[acyl-carrier protein] synthase: UREG_02659; 4'-phosphopantetheinyl transferase: UREG_00796.
* Hexadecanoyl-[acp] <=> Palmitoyl-CoA. Hexadecanoyl-[acp] + CoA <=> Palmitoyl-CoA + Acyl-carrier protein (R10700, EC 2.3.1.86). Catalysed by fatty acid synthase subunit beta, fungi type: UREG_02554, UREG_04458.
* Malonyl-CoA <=> Very-long-chain 3-oxoacyl-CoA. Very-long-chain acyl-CoA + Malonyl-CoA <=> Very-long-chain 3-oxoacyl-CoA + CO2 + CoA (R10825, EC 2.3.1.199). Catalysed by fatty acid elongase 2: UREG_03944.
* Acetoacetyl-CoA <=> Acetoacetate. Succinyl-CoA + Acetoacetate <=> Succinate + Acetoacetyl-CoA (R00410, EC 2.8.3.5). Catalysed by 3-oxoacid CoA-transferase: UREG_05484.
* Acetoacetyl-CoA <=> Acetoacetate. ATP + Acetoacetate + CoA <=> AMP + Diphosphate + Acetoacetyl-CoA (R01357, EC 6.2.1.16). Catalysed by acetoacetyl-CoA synthetase: UREG_03325, UREG_07181.
* Acetoacetyl-CoA <=> (S)-3-Hydroxybutanoyl-CoA. (S)-3-Hydroxybutanoyl-CoA + NADP+ <=> Acetoacetyl-CoA + NADPH + H+ (R01976, EC 1.1.1.157). Catalysed by 3-hydroxybutyryl-CoA dehydrogenase: UREG_02628.
* Episterol <=> 5,7,24(28)-Ergostatrienol. Episterol + 2 Ferrocytochrome b5 + Oxygen + 2 H+ <=> 5,7,24(28)-Ergostatrienol + 2 Ferricytochrome b5 + 2 H2O (R07505). Catalysed by Delta7-sterol 5-desaturase: UREG_03145.
* 24-Methylenecholesterol <=> 24-epi-Campesterol. 24-Methylenecholesterol + NADPH + H+ <=> 24-epi-Campesterol + NADP+ (R11096, EC 1.3.1.-). Catalysed by Delta24-sterol reductase: UREG_04798.
* Carnosine <=> beta-Alanyl-N(pi)-methyl-L-histidine. S-Adenosyl-L-methionine + Carnosine <=> S-Adenosyl-L-homocysteine + beta-Alanyl-N(pi)-methyl-L-histidine (R02144, EC 2.1.1.22). Catalysed by carnosine N-methyltransferase: UREG_07073.
* 3-Oxopropanoate <=> beta-Alanine. beta-Alanine + 2-Oxoglutarate <=> 3-Oxopropanoate + L-Glutamate (R00908, EC 2.6.1.19). Catalysed by 4-aminobutyrate aminotransferase / (S)-3-amino-2-methylpropionate transaminase: UREG_04369.
* Methylmalonate <=> (R)-Methylmalonyl-CoA. Methylmalonate + CoA + ATP <=> (R)-Methylmalonyl-CoA + AMP + Diphosphate (R03383, EC 6.2.1.-). Catalysed by malonyl-CoA/methylmalonyl-CoA synthetase: UREG_02383.
* Propanoyl-CoA <=> 2-Methylacetoacetyl-CoA. Propanoyl-CoA + Acetyl-CoA <=> CoA + 2-Methylacetoacetyl-CoA (R00927, EC 2.3.1.16). Catalysed by acetyl-CoA acyltransferase 1: UREG_01628, UREG_03622, UREG_05293.
* Propanoyl-CoA <=> Enzyme N6-(S-propyldihydrolipoyl)lysine. Propanoyl-CoA + Enzyme N6-(dihydrolipoyl)lysine <=> CoA + Enzyme N6-(S-propyldihydrolipoyl)lysine (R10998, EC 2.3.1.168). Catalysed by 2-oxoisovalerate dehydrogenase E2 component (dihydrolipoyl transacylase): UREG_05355.
* L-Glutamate <=> L-Glutamine. L-Glutamine + H2O <=> L-Glutamate + Ammonia (R00256, EC 6.3.5.5). Catalysed by carbamoyl-phosphate synthase large subunit: UREG_01493; carbamoyl-phosphate synthase small subunit: UREG_04319; carbamoyl-phosphate synthase / aspartate carbamoyltransferase: UREG_04713.
* 2-Oxoglutaramate <=> 2-Oxoglutarate. 2-Oxoglutaramate + H2O <=> 2-Oxoglutarate + Ammonia (R00269, EC 3.5.1.3). Catalysed by omega-amidase: UREG_05380.
* 2-Oxoglutarate <=> L-Glutamate. 2 L-Glutamate + NAD+ <=> L-Glutamine + 2-Oxoglutarate + NADH + H+ (R00093, EC 1.4.1.14). Catalysed by glutamate synthase (NADH): UREG_03225.
* L-Glutamate <=> (S)-1-Pyrroline-5-carboxylate. (S)-1-Pyrroline-5-carboxylate + NAD+ + 2 H2O <=> L-Glutamate + NADH + H+ (R00707, EC 1.2.1.88). Catalysed by 1-pyrroline-5-carboxylate dehydrogenase: UREG_05921.
* 2-Oxoglutarate <=> L-Glutamate. L-Glutamate + NAD+ + H2O <=> 2-Oxoglutarate + Ammonia + NADH + H+ (R00243, EC 1.4.1.2). Catalysed by glutamate dehydrogenase: UREG_00930.
* Glycine + 2-Oxoglutarate <=> Glyoxylate + L-Glutamate. Glycine + H2O + Oxygen <=> Glyoxylate + Ammonia + Hydrogen peroxide (R00366, EC 1.4.3.3). Catalysed by D-amino-acid oxidase: UREG_02605, UREG_04496, UREG_05175.
* Glyoxylate <=> (4R)-4-Hydroxy-2-oxoglutarate. (4R)-4-Hydroxy-2-oxoglutarate <=> Pyruvate + Glyoxylate (R00471, EC 4.1.3.16). Catalysed by 4-hydroxy-2-oxoglutarate aldolase: UREG_00255, UREG_03604.
* (4R)-4-Hydroxy-2-oxoglutarate <=> L-erythro-4-Hydroxyglutamate. L-erythro-4-Hydroxyglutamate + 2-Oxoglutarate <=> (4R)-4-Hydroxy-2-oxoglutarate + L-Glutamate (R05052, EC 2.6.1.1). Catalysed by aspartate aminotransferase, cytoplasmic: UREG_01031, UREG_02186; aspartate aminotransferase, mitochondrial: UREG_05144.
* L-erythro-4-Hydroxyglutamate <=> L-1-Pyrroline-3-hydroxy-5-carboxylate. L-1-Pyrroline-3-hydroxy-5-carboxylate + NAD+ + 2 H2O <=> L-erythro-4-Hydroxyglutamate + NADH + H+ (R04444, EC 1.2.1.88). Catalysed by 1-pyrroline-5-carboxylate dehydrogenase: UREG_05921.
* L-erythro-4-Hydroxyglutamate <=> L-1-Pyrroline-3-hydroxy-5-carboxylate. L-1-Pyrroline-3-hydroxy-5-carboxylate + NADP+ + 2 H2O <=> L-erythro-4-Hydroxyglutamate + NADPH + H+ (R04445, EC 1.2.1.88). Catalysed by 1-pyrroline-5-carboxylate dehydrogenase: UREG_05921.
* L-erythro-4-Hydroxyglutamate <=> L-4-Hydroxyglutamate semialdehyde. L-erythro-4-Hydroxyglutamate + NADH + H+ <=> L-4-Hydroxyglutamate semialdehyde + NAD+ + H2O (R05051, EC 1.2.1.88). Catalysed by 1-pyrroline-5-carboxylate dehydrogenase: UREG_05921.
* L-Serine + Glyoxylate <=> Glycine + Hydroxypyruvate. L-Serine + Pyruvate <=> Hydroxypyruvate + L-Alanine (R00585, EC 2.6.1.51). Catalysed by alanine-glyoxylate transaminase / serine-glyoxylate transaminase / serine-pyruvate transaminase: UREG_05778.
* Pyridoxine <=> Pyridoxine phosphate. ATP + Pyridoxine <=> ADP + Pyridoxine phosphate (R01909, EC 2.7.1.35). Catalysed by pyridoxine kinase: UREG_06724.
* Glycine <=> L-Threonine. L-Threonine <=> Glycine + Acetaldehyde (R00751, EC 4.1.2.48). Catalysed by threonine aldolase: UREG_01355, UREG_01734.
* alpha-Aminopropiononitrile <=> Alanine. alpha-Aminopropiononitrile + 2 H2O <=> Alanine + Ammonia (R03542, EC 3.5.5.1). Catalysed by nitrilase: UREG_03497.
* gamma-Amino-gamma-cyanobutanoate <=> Glutamate. gamma-Amino-gamma-cyanobutanoate + 2 H2O <=> Glutamate + Ammonia (R01887, EC 3.5.5.1). Catalysed by nitrilase: UREG_03497.
* Pyruvate <=> (S)-Lactate. (S)-Lactate + 2 Ferricytochrome c <=> Pyruvate + 2 Ferrocytochrome c + 2 H+ (R00196, EC 1.1.2.3). Catalysed by L-lactate dehydrogenase (cytochrome): UREG_02812, UREG_03236, UREG_05576.
* Acetate <=> Acetyl-CoA. Acetyl-CoA + H2O <=> CoA + Acetate (R00227, EC 3.1.2.1). Catalysed by acetyl-CoA hydrolase: UREG_02698.
* Acetate <=> Acetyl adenylate. ATP + Acetate <=> Diphosphate + Acetyl adenylate (R00316, EC 6.2.1.1). Catalysed by acetyl-CoA synthetase: UREG_05080.
* Acetyl adenylate <=> Acetyl-CoA. Acetyl adenylate + CoA <=> AMP + Acetyl-CoA (R00236, EC 6.2.1.1). Catalysed by acetyl-CoA synthetase: UREG_05080.
* Acetaldehyde <=> Acetate. Acetaldehyde + NAD+ + H2O <=> Acetate + NADH + H+ (R00710, EC 1.2.1.3). Catalysed by aldehyde dehydrogenase (NAD+): UREG_02786, UREG_04597, UREG_04722.
* (R)-Lactate <=> Methylglyoxal. (R)-Lactate <=> Methylglyoxal + H2O (R09796, EC 4.2.1.130). Catalysed by D-lactate dehydratase: UREG_07480.
* Pyruvate <=> (R)-Lactate. (R)-Lactate + 2 Ferricytochrome c <=> Pyruvate + 2 Ferrocytochrome c + 2 H+ (R00197, EC 1.1.2.4). Catalysed by D-lactate dehydrogenase (cytochrome): UREG_00446, UREG_07577.
* Pyruvate <=> Acetyl-CoA. Pyruvate + CoA + NAD+ <=> Acetyl-CoA + CO2 + NADH + H+ (R00209, EC 1.2.1.104). Catalysed by pyruvate dehydrogenase E1 component subunit alpha: UREG_03263; pyruvate dehydrogenase E1 component subunit beta: UREG_02548; dihydrolipoyl dehydrogenase: UREG_06178; pyruvate dehydrogenase E2 component (dihydrolipoyllysine-residue acetyltransferase): UREG_06263.
* Pyruvate <=> L-Cysteine. L-Cysteine + H2O <=> Hydrogen sulfide + Pyruvate + Ammonia (R00782, EC 4.4.1.1, 4.4.1.13). Catalysed by cystathionine gamma-lyase: UREG_01504; cysteine-S-conjugate beta-lyase: UREG_02666.
* L-Cystine <=> Thiocysteine. L-Cystine + H2O <=> Pyruvate + Ammonia + Thiocysteine (R02408, EC 4.4.1.1, 4.4.1.13). Catalysed by cystathionine gamma-lyase: UREG_01504; cysteine-S-conjugate beta-lyase: UREG_02666.
* L-Cysteate <=> 3-Sulfopyruvate. L-Cysteate + 2-Oxoglutarate <=> 3-Sulfopyruvate + L-Glutamate (R02433, EC 2.6.1.1). Catalysed by aspartate aminotransferase, cytoplasmic: UREG_01031, UREG_02186; aspartate aminotransferase, mitochondrial: UREG_05144.
* Pyruvate <=> Mercaptopyruvate. Mercaptopyruvate + Thioredoxin <=> Hydrogen sulfide + Pyruvate + Thioredoxin disulfide (R03105, EC 2.8.1.2). Catalysed by thiosulfate/3-mercaptopyruvate sulfurtransferase: UREG_02377.
* 3-Sulfinylpyruvate <=> 3-Sulfino-L-alanine. 3-Sulfino-L-alanine + 2-Oxoglutarate <=> 3-Sulfinylpyruvate + L-Glutamate (R02619, EC 2.6.1.1). Catalysed by aspartate aminotransferase, cytoplasmic: UREG_01031, UREG_02186; aspartate aminotransferase, mitochondrial: UREG_05144.
* 3-Sulfino-L-alanine <=> L-Cysteine. L-Cysteine + Oxygen <=> 3-Sulfino-L-alanine (R00893, EC 1.13.11.20). Catalysed by cysteine dioxygenase: UREG_02026.
* L-Cysteine + [Enzyme]-cysteine <=> [Enzyme]-S-sulfanylcysteine. [Enzyme]-cysteine + L-Cysteine <=> [Enzyme]-S-sulfanylcysteine + L-Alanine (R07460, EC 2.8.1.7). Catalysed by cysteine desulfurase: UREG_00230.
* 3-Sulfino-L-alanine <=> Hypotaurine. 3-Sulfino-L-alanine <=> Hypotaurine + CO2 (R02466, EC 4.1.1.15). Catalysed by glutamate decarboxylase: UREG_03016, UREG_06007, UREG_07483.
* Taurine <=> L-Cysteate. L-Cysteate <=> Taurine + CO2 (R01682, EC 4.1.1.15). Catalysed by glutamate decarboxylase: UREG_03016, UREG_06007, UREG_07483.
* Hypotaurine <=> Taurine. Hypotaurine + NADPH + H+ + Oxygen <=> Taurine + NADP+ + H2O (R12959, EC 1.8.1.-). Catalysed by dimethylaniline monooxygenase (N-oxide forming) / hypotaurine monooxygenase: UREG_04477.
* Pyruvate <=> (R)-Lactate. Pyruvate + (R)-2-Hydroxyglutarate <=> (R)-Lactate + 2-Oxoglutarate (R11593, EC 1.1.99.40). Catalysed by (R)-2-hydroxyglutarate---pyruvate transhydrogenase: UREG_03983.
* Mercaptopyruvate <=> L-Cysteine. L-Cysteine + 2-Oxoglutarate <=> Mercaptopyruvate + Glutamate (R00896, EC 2.6.1.1). Catalysed by aspartate aminotransferase, cytoplasmic: UREG_01031, UREG_02186; aspartate aminotransferase, mitochondrial: UREG_05144.
* Phosphoenolpyruvate <=> Pyruvate. Nucleoside triphosphate + Pyruvate <=> NDP + Phosphoenolpyruvate (R02320, EC 2.7.1.40). Catalysed by pyruvate kinase: UREG_02318.
* Glyoxylate <=> Glycolate. Glycolate + NAD+ <=> Glyoxylate + NADH + H+ (R00717, EC 1.1.1.26). Catalysed by glyoxylate reductase: UREG_05328.
* 2-Oxoglutarate <=> Succinyl-CoA. 2-Oxoglutarate + CoA + NAD+ <=> Succinyl-CoA + CO2 + NADH + H+ (R08549, EC 1.2.1.105). Catalysed by 2-oxoglutarate dehydrogenase E1 component: UREG_05316; dihydrolipoyl dehydrogenase: UREG_06178; 2-oxoglutarate dehydrogenase E2 component (dihydrolipoamide succinyltransferase): UREG_06994.
* trans,trans-Farnesyl diphosphate <=> Squalene. 2 trans,trans-Farnesyl diphosphate + NADPH + H+ <=> Squalene + 2 Diphosphate + NADP+ (R06223, EC 2.5.1.21). Catalysed by farnesyl-diphosphate farnesyltransferase: UREG_02386, UREG_04164.
* Lanosterol <=> 4,4-Dimethyl-5alpha-cholesta-8,14,24-trien-3beta-ol. Lanosterol + 6 Reduced ferredoxin + 6 H+ + 3 Oxygen <=> 4,4-Dimethyl-5alpha-cholesta-8,14,24-trien-3beta-ol + Formate + 6 Oxidized ferredoxin + 4 H2O (R12323, EC 1.14.15.36). Catalysed by sterol 14alpha-demethylase: UREG_00593, UREG_07804.
* Zymosterol <=> 5alpha-Cholesta-7,24-dien-3beta-ol (R04804, EC 5.3.3.5). Catalysed by cholestenol Delta-isomerase: UREG_07084.
* Desmosterol <=> Cholesterol. Cholesterol + NADP+ <=> Desmosterol + H+ + NADPH (R01457, EC 1.3.1.72). Catalysed by Delta24-sterol reductase: UREG_04798.
* 7-Dehydrodesmosterol <=> 7-Dehydrocholesterol. 7-Dehydrodesmosterol + NADPH + H+ <=> 7-Dehydrocholesterol + NADP+ (R07507, EC 1.3.1.72). Catalysed by Delta24-sterol reductase: UREG_04798.
* Lathosterol <=> 5alpha-Cholesta-7,24-dien-3beta-ol. Lathosterol + NADP+ <=> 5alpha-Cholesta-7,24-dien-3beta-ol + NADPH + H+ (R05703, EC 1.3.1.72). Catalysed by Delta24-sterol reductase: UREG_04798.
* 2-Methylpropanoyl-CoA <=> 2-Methylprop-2-enoyl-CoA. 2-Methylpropanoyl-CoA + Acceptor <=> 2-Methylprop-2-enoyl-CoA + Reduced acceptor (R02661, EC 1.3.8.7). Catalysed by acyl-CoA dehydrogenase: UREG_03003, UREG_04343.
* 2-Methylprop-2-enoyl-CoA <=> (S)-3-Hydroxyisobutyryl-CoA. 2-Methylprop-2-enoyl-CoA + H2O <=> (S)-3-Hydroxyisobutyryl-CoA (R04224, EC 4.2.1.17). Catalysed by enoyl-CoA hydratase: UREG_01583.
* (S)-3-Hydroxyisobutyryl-CoA <=> (S)-3-Hydroxyisobutyrate. (S)-3-Hydroxyisobutyryl-CoA + H2O <=> CoA + (S)-3-Hydroxyisobutyrate (R05064, EC 3.1.2.4). Catalysed by 3-hydroxyisobutyryl-CoA hydrolase: UREG_05014.
* (S)-3-Hydroxyisobutyrate <=> (S)-Methylmalonate semialdehyde. (S)-3-Hydroxyisobutyrate + NAD+ <=> (S)-Methylmalonate semialdehyde + NADH + H+ (R05066, EC 1.1.1.31). Catalysed by 3-hydroxyisobutyrate/3-hydroxypropionate dehydrogenase: UREG_00163, UREG_03280.
* (S)-Methylmalonate semialdehyde <=> Propanoyl-CoA. (S)-Methylmalonate semialdehyde + CoA + NAD+ <=> Propanoyl-CoA + CO2 + NADH + H+ (R00935, EC 1.2.1.27). Catalysed by malonate-semialdehyde dehydrogenase (acetylating) / methylmalonate-semialdehyde dehydrogenase: UREG_00620.
* (S)-Methylmalonate semialdehyde <=> Methylmalonate. (S)-Methylmalonate semialdehyde + NAD+ + H2O <=> Methylmalonate + NADH + H+ (R03869, EC 1.2.1.3). Catalysed by aldehyde dehydrogenase (NAD+): UREG_02786, UREG_04597, UREG_04722.
* (S)-Methylmalonate semialdehyde <=> L-3-Aminoisobutanoate. L-3-Aminoisobutanoate + 2-Oxoglutarate <=> (S)-Methylmalonate semialdehyde + L-Glutamate (R04188, EC 2.6.1.22). Catalysed by 4-aminobutyrate aminotransferase / (S)-3-amino-2-methylpropionate transaminase: UREG_04369.
* 2-Methylpropanoyl-CoA <=> [Dihydrolipoyllysine-residue (2-methylpropanoyl)transferase] S-(2-methylpropanoyl)dihydrolipoyllysine. 2-Methylpropanoyl-CoA + Enzyme N6-(dihydrolipoyl)lysine <=> CoA + [Dihydrolipoyllysine-residue (2-methylpropanoyl)transferase] S-(2-methylpropanoyl)dihydrolipoyllysine (R02662, EC 2.3.1.168). Catalysed by 2-oxoisovalerate dehydrogenase E2 component (dihydrolipoyl transacylase): UREG_05355.
* (9Z,12Z,15Z)-Octadecatrienoic acid <=> Phosphatidylcholine. Phosphatidylcholine + H2O <=> 1-Acyl-sn-glycero-3-phosphocholine + (9Z,12Z,15Z)-Octadecatrienoic acid (R07859, EC 3.1.1.4). Catalysed by TAG lipase / steryl ester hydrolase / phospholipase A2 / LPA acyltransferase: UREG_02722; cytosolic phospholipase A2: UREG_06306.
* Phosphatidylcholine <=> Phosphatidate. Phosphatidylcholine + H2O <=> Phosphatidate + Choline (R01310, EC 3.1.4.4). Catalysed by phospholipase D1/2: UREG_04831, UREG_06962.
* Phenylpyruvate <=> 2-Hydroxyphenylacetate. Phenylpyruvate + Oxygen <=> 2-Hydroxyphenylacetate + CO2 (R01372, EC 1.13.11.27). Catalysed by 4-hydroxyphenylpyruvate dioxygenase: UREG_01236, UREG_05130.
* 2-Phenylacetamide <=> Phenylacetic acid. 2-Phenylacetamide + H2O <=> Phenylacetic acid + Ammonia (R02540, EC 3.5.1.4). Catalysed by amidase: UREG_01098, UREG_01385, UREG_02546, UREG_04524, UREG_04636, UREG_06376, UREG_06821, UREG_07711, UREG_07874.
* 3-Fumarylpyruvate <=> Fumarate + Pyruvate. 3-Fumarylpyruvate + H2O <=> Fumarate + Pyruvate (R01085, EC 3.7.1.5). Catalysed by acylpyruvate hydrolase: UREG_07693.
* Phenylacetic acid <=> 2-Hydroxyphenylacetate. Phenylacetic acid + [Reduced NADPH---hemoprotein reductase] + Oxygen <=> 2-Hydroxyphenylacetate + [Oxidized NADPH---hemoprotein reductase] + H2O (R05487, EC 1.14.14.54). Catalysed by phenylacetate 2-hydroxylase: UREG_05848.
* L-Phenylalanine <=> Phenethylamine. L-Phenylalanine <=> Phenethylamine + CO2 (R00699, EC 4.1.1.28). Catalysed by aromatic-L-amino-acid/L-tryptophan decarboxylase: UREG_02527.
* L-Tyrosine + 3,4-Dihydroxy-L-phenylalanine <=> Dopaquinone. 3,4-Dihydroxy-L-phenylalanine + L-Tyrosine + Oxygen <=> Dopaquinone + 3,4-Dihydroxy-L-phenylalanine + H2O (R02078, EC 1.14.18.1). Catalysed by tyrosinase: UREG_01037, UREG_04223, UREG_04846, UREG_07700, UREG_07862.
* Mandelonitrile <=> Prunasin. Prunasin + H2O <=> Mandelonitrile + D-Glucose (R02558, EC 3.2.1.21). Catalysed by beta-glucosidase: UREG_01291, UREG_02075, UREG_03593.
* Prunasin <=> Amygdalin. Prunasin + D-Glucose <=> Amygdalin + H2O (R02985, EC 3.2.1.21). Catalysed by beta-glucosidase: UREG_01291, UREG_02075, UREG_03593.
* Caffeate <=> Caffeoyl-CoA. ATP + Caffeate + CoA <=> AMP + Diphosphate + Caffeoyl-CoA (R01943, EC 6.2.1.12). Catalysed by 4-coumarate--CoA ligase: UREG_00557, UREG_01394, UREG_03435, UREG_03652, UREG_07176.
* Quercetin <=> Isoquercitrin. Isoquercitrin + H2O <=> Quercetin + beta-D-Glucose (R13065, EC 3.2.1.21). Catalysed by beta-glucosidase: UREG_01291, UREG_02075, UREG_03593.
* Ferulate <=> Feruloyl-CoA. ATP + Ferulate + CoA <=> AMP + Diphosphate + Feruloyl-CoA (R02194, EC 6.2.1.12). Catalysed by 4-coumarate--CoA ligase: UREG_00557, UREG_01394, UREG_03435, UREG_03652, UREG_07176.
* Sinapate <=> Sinapoyl-CoA. ATP + Sinapate + CoA <=> AMP + Diphosphate + Sinapoyl-CoA (R02221, EC 6.2.1.12). Catalysed by 4-coumarate--CoA ligase: UREG_00557, UREG_01394, UREG_03435, UREG_03652, UREG_07176.
* 5-Hydroxyferulic acid <=> 5-Hydroxyferuloyl-CoA. 5-Hydroxyferulic acid + CoA + ATP <=> 5-Hydroxyferuloyl-CoA + AMP + Diphosphate (R06583, EC 6.2.1.12). Catalysed by 4-coumarate--CoA ligase: UREG_00557, UREG_01394, UREG_03435, UREG_03652, UREG_07176.
